Path2Models BMID000000142281: Reactions with no subsystem
Organism: Burkholderia cepacia GG4
24 reactions and 59 genes.

1. succinate:acceptor oxidoreductase (MNXR56677_i), EC 1.3.99.1
   AH2 + fumarate(2-) ⇌ succinate(2-) + an oxidized electron acceptor  (intracellular)
   Genes: GEM_4817 or GEM_4818 or GEM_4819 or GEM_4820

2. O3-acetyl-L-serine:thiosulfate 2-amino-2-carboxyethyltransferase (reducing, L-cysteine-forming) (MNXR15807_i), EC 2.5.1.47, 2.5.1.49, 4.2.99.8
   H(+) + thioredoxin + trioxidosulfanidosulfate(1-) + O-acetyl-L-serine zwitterion ⇌ thioredoxin disulfide + acetate + L-cysteine zwitterion + HSO(3)(-)  (intracellular)
   Genes: GEM_1695 or GEM_2465 or GEM_5073

3. citrate oxaloacetate-lyase (forming acetate from the pro-S carboxymethyl group of citrate) (MNXR1171_i), EC 4.1.3.6
   citrate ⇌ acetate + oxaloacetate  (intracellular)
   Genes: GEM_4823 or GEM_0896 or GEM_4815 or GEM_4968

4. methanol:hydrogen-peroxide oxidoreductase (MNXR4427_i), EC 1.11.1.21, 1.11.1.6, 1.11.1.7
   2 H2O + formaldehyde ⇌ methanol + hydrogen peroxide  (intracellular)
   Genes: GEM_0002 or GEM_4199 or GEM_2800

5. Cystathionine L-homocysteine-lyase (deaminating) (MNXR14767_i), EC 4.4.1.8
   H2O + cystathionine ⇌ homocysteine zwitterion + NH4(+) + pyruvate  (intracellular)
   Genes: GEM_1643 or GEM_3592 or GEM_4752 or GEM_5803

6. 2-Acetolactate pyruvate-lyase (carboxylating) (MNXR56370_i), EC 2.2.1.6
   pyruvate + 2-Hydroxyethyl-ThPP ⇌ H(+) + 2-acetyllactate + Thiamine diphosphate  (intracellular)
   Genes: GEM_0130 or GEM_1146 or GEM_1147 or GEM_4556 or GEM_4983

7. pyruvate:NAD+ 2-oxidoreductase (CoA-acetylating) (MNXR4132_i), EC 1.2.1.-, 1.2.1.51, 1.2.4.1, 1.8.1.4, 2.3.1.12
   CoA + pyruvate + NAD(+) ⇌ NADH(2-) + CO(2) + acetyl-CoA(4-)  (intracellular)
   Genes: GEM_1291 or GEM_1292 or GEM_1293 or GEM_1585 or GEM_1586 or GEM_1587 or GEM_1923 or GEM_2214 or GEM_5342

8. Acetyl-CoA:carbon-dioxide ligase (ADP-forming) (MNXR48676_i), EC 6.4.1.2
   acetyl-CoA(4-) + Carboxybiotin-carboxyl-carrier protein ⇌ malonyl-CoA(5-) + Holo-[carboxylase]  (intracellular)
   Genes: GEM_1353 or GEM_2916 or GEM_2917 or GEM_4800

9. biotin-carboxyl-carrier-protein:carbon-dioxide ligase (ADP-forming) (MNXR48675_i), EC 6.3.4.14
   ATP + bicarbonate + Holo-[carboxylase] ⇌ Carboxybiotin-carboxyl-carrier protein + ADP + phosphate  (intracellular)
   Genes: GEM_2917 or GEM_1353 or GEM_2916 or GEM_4800

10. 3-methyl-2-oxobutanoate:[dihydrolipoyllysine-residue (2-methylpropanoyl)transferase] lipoyllysine 2-oxidoreductase (decarboxylating, acceptor-2-methylpropanoylating) (MNXR48459_i), EC 1.2.4.4
   H(+) + 3-methyl-2-oxobutanoate + Enzyme N6-(lipoyl)lysine ⇌ CO(2) + [Dihydrolipoyllysine-residue (2-methylpropanoyl)transferase] S-(2-methylpropanoyl)dihydrolipoyllysine  (intracellular)
   Genes: GEM_2216 or GEM_2217

11. (S)-3-Methyl-2-oxopentanoate:[dihydrolipoyllysine-residue (2-methylpropanoyl)transferase] lipoyllysine 2-oxidoreductase (decarboxylating, acceptor-2-methylpropanoylating) (MNXR48658_i), EC 1.2.4.4
   H(+) + (S)-3-methyl-2-oxovalerate + Enzyme N6-(lipoyl)lysine ⇌ CO(2) + [Dihydrolipoyllysine-residue (2-methylpropanoyl)transferase] S-(2-methylbutanoyl)dihydrolipoyllysine  (intracellular)
   Genes: GEM_2216 or GEM_2217

12. 4-methyl-2-oxopentanoate:[dihydrolipoyllysine-residue (2-methylpropanoyl)transferase] lipoyllysine 2-oxidoreductase (decarboxylating, acceptor-2-methylpropanoylating) (MNXR48460_i), EC 1.2.4.4
   H(+) + 4-methyl-2-oxopentanoate + Enzyme N6-(lipoyl)lysine ⇌ CO(2) + [Dihydrolipoyllysine-residue (2-methylpropanoyl)transferase] S-(3-methylbutanoyl)dihydrolipoyllysine  (intracellular)
   Genes: GEM_2216 or GEM_2217

13. 2-Oxoglutarate dehydrogenase complex (MNXR595_i), EC 1.2.1.52, 1.2.4.2, 1.8.1.4, 2.3.1.61
   CoA + 2-oxoglutarate + NAD(+) ⇌ NADH(2-) + CO(2) + succinyl-CoA(5-)  (intracellular)
   Genes: GEM_1293 or GEM_1923 or GEM_1924 or GEM_1925 or GEM_2214

14. 2-oxoglutarate:[dihydrolipoyllysine-residue succinyltransferase]-lipoyllysine 2-oxidoreductase (decarboxylating, acceptor-succinylating) (MNXR48458_i), EC 1.2.4.2
   2 H(+) + 2-oxoglutarate + Enzyme N6-(lipoyl)lysine ⇌ CO(2) + [Dihydrolipoyllysine-residue succinyltransferase] S-succinyldihydrolipoyllysine  (intracellular)
   Genes: GEM_1293 or GEM_1923 or GEM_1924 or GEM_1925 or GEM_2214

15. R09094 (MNXR55423_i)
   H(+) + formate ⇌ CO(2) + H2  (intracellular)
   Genes: GEM_2487 or GEM_2488 or GEM_2489 or GEM_2490 or GEM_4776 or GEM_4777 or GEM_4778 or GEM_4779

16. RXN-13158.c (MNXR5662_i), EC 1.1.1.85
   NAD(+) + (2R,3S)-3-isopropylmalate(2-) ⇌ NADH(2-) + CO(2) + 4-methyl-2-oxopentanoate  (intracellular)
   Genes: GEM_4808

17. 2-Propyn-1-al:NAD+ oxidoreductase (MNXR15207_i), EC 1.2.1.3
   H2O + prop-2-ynal + NAD(+) ⇌ 2 H(+) + NADH(2-) + propynoate  (intracellular)
   Genes: GEM_0125 or GEM_1012 or GEM_3210

18. L-Histidinol:NAD+ oxidoreductase (MNXR2968_i), EC 1.1.1.23
   3 H(+) + 2 NADH(2-) + L-histidine zwitterion ⇌ L-histidinol(1+) + H2O + 2 NAD(+)  (intracellular)
   Genes: GEM_3097

19. citrate hydroxymutase (MNXR30608_i), EC 4.2.1.3
   isocitrate(3-) ⇌ citrate  (intracellular)
   Genes: GEM_4826 or GEM_5708

20. squalene synthase (MNXR55919_i), EC 2.5.1.21
   H(+) + 2 Farnesyl diphosphate + NADPH ⇌ 2 diphosphate(3-) + squalene + NADP(+)  (intracellular)
   Genes: GEM_4358

21. 3-isopropylmalate dehydratase (MNXR6217_i), EC 4.2.1.33
   (2S)-2-isopropylmalate(2-) ⇌ (2R,3S)-3-isopropylmalate(2-)  (intracellular)
   Genes: GEM_4810 or GEM_4809

22. BIOMASS_REACTION
   glycine + L-tyrosine zwitterion + L-aspartate(1-) + L-lysinium(1+) + L-threonine zwitterion + L-isoleucine zwitterion + L-leucine zwitterion + L-valine zwitterion + L-argininium(1+) + L-asparagine zwitterion + glutamate(1-) + L-glutamine zwitterion + L-proline + L-histidine zwitterion + L-alanine zwitterion + L-serine + L-cysteine zwitterion + L-methionine zwitterion + L-phenylalanine + L-tryptophan zwitterion + AMP + GMP(3-) + CMP + UMP(2-) + dAMP + dGMP(2-) + dCMP(2-) + dTMP + glycogen + ATP → ADP + phosphate + biomass  (biomass)

23. R07465 (MNXR17319_i)
   2-iminoacetate + C15815 + L-tyrosine zwitterion ⇌ 4-methyl-5-(2-phosphonatooxyethyl)thiazole(2-)  (intracellular)
   Genes: GEM_3110

24. R07464 (MNXR17318_i)
   4-methyl-5-(2-phosphonatooxyethyl)thiazole(2-) ⇌ C15815 + 1-deoxy-D-xylulose 5-phosphate(2-) + L-tyrosine zwitterion  (intracellular)
   Genes: GEM_3110